# Arginine and proline metabolism - Rhodococcus sp. PAMC28705
KEGG pathway rhpm00330
Organism: Rhodococcus sp. PAMC28705 (Prokaryotes > Bacteria > Actinomycetota > Rhodococcus)
Derived from the reference map by orthology, which does not show that the pathway is active here.
Only part of this genome's gene assignments is listed here.
Class: Metabolism > Amino acid metabolism

Reactions
- N-Methylhydantoin <=> N-Carbamoylsarcosine. ATP + N-Methylhydantoin + 2 H2O <=> ADP + Orthophosphate + N-Carbamoylsarcosine (R03187, EC 3.5.2.14). Catalysed by N-methylhydantoinase B: E5769_18700.

Other genes on the map
- speB (E5769_09495): guanidinobutyrase / D-arginase [K25365; EC 3.5.3.7, 3.5.3.10]
